A KEGG organism pathway
Organism: Bdellovibrio sp. KM01 (Prokaryotes > Bacteria > Bdellovibrionota > Bdellovibrio)
Derived from the reference map by orthology, which does not show that the pathway is active here.

Reactions
* 1D-myo-Inositol 3-phosphate => myo-Inositol. 1D-myo-Inositol 3-phosphate + H2O <=> myo-Inositol + Orthophosphate (R01187, EC 3.1.3.25). Catalysed by myo-inositol-1(or 4)-monophosphatase: HW988_16495.
* Inositol 1-phosphate => myo-Inositol. Inositol 1-phosphate + H2O <=> myo-Inositol + Orthophosphate (R01185, EC 3.1.3.25). Catalysed by myo-inositol-1(or 4)-monophosphatase: HW988_16495.
* 3-Oxopropanoate => Acetyl-CoA. 3-Oxopropanoate + CoA + NAD+ <=> Acetyl-CoA + CO2 + NADH + H+ (R00705, EC 1.2.1.18, 1.2.1.27). Catalysed by malonate-semialdehyde dehydrogenase (acetylating) / methylmalonate-semialdehyde dehydrogenase: HW988_12865.
* 3-Oxopropanoate => Acetyl-CoA. 3-Oxopropanoate + CoA + NADP+ <=> Acetyl-CoA + CO2 + NADPH + H+ (R00706, EC 1.2.1.18). Catalysed by malonate-semialdehyde dehydrogenase (acetylating) / methylmalonate-semialdehyde dehydrogenase: HW988_12865.
* Glycerone phosphate => D-Glyceraldehyde 3-phosphate. D-Glyceraldehyde 3-phosphate <=> Glycerone phosphate (R01015, EC 5.3.1.1). Catalysed by triosephosphate isomerase (TIM): HW988_14050.
* myo-Inositol 4-phosphate => myo-Inositol. myo-Inositol 4-phosphate + H2O <=> myo-Inositol + Orthophosphate (R01186, EC 3.1.3.25). Catalysed by myo-inositol-1(or 4)-monophosphatase: HW988_16495.

This pathway is Inositol phosphate metabolism - Bdellovibrio sp. KM01.
KEGG pathway bdk00562
Class: Metabolism > Carbohydrate metabolism
